One subsystem of 38323.36 (emmamglass/PATHGENN), a genome-scale metabolic model of Bartonella henselae: 13 reactions and 17 genes.
The model file names no subsystems; reactions are grouped by the subsystem or pathway that their identifiers have in BiGG, VMH, KEGG or MetaCyc, so a group may be only a fragment of its pathway.
The model names genes by KEGG entries, such as bhe:BH15800. These are probably homologs, not this organism's own genes.

- Succinate + Q ⇌ Fumarate + QH2 in the cytosol. Complex_II (EC 1.3.5.1), encoded by bhe:BH15800 or caba:SBC2_75270 or bhe:BH15770 or bhe:BH15780 or bhe:BH15790.
- L-Malate ⇌ H2O + Fumarate in the cytosol. Fumarate Hydratase (EC 4.2.1.2), encoded by bhe:BH13550.
- ATP + CoA + Succinate ⇌ ADP + Phosphate + Succinyl-CoA in the cytosol. Succinate Thiokinase (EC 6.2.1.5), encoded by bhe:BH16560 or bhe:BH16550.
- Succinyl-CoA + Dihydrolipoamide-E ⇌ S-Succinyldihydrolipoamide-E + CoA in the cytosol. 2-oxoacid dehydrogenase family protein (EC 2.3.1.61), encoded by bhe:BH16530.
- 3-Carboxy-1-hydroxypropyl-ThPP + Enzyme N6-(lipoyl)lysine ⇌ S-Succinyldihydrolipoamide-E + TPP in the cytosol. 2-oxoglutarate dehydrogenase E1 component, putative / oxoglutarate decarboxylase, putative / alpha-ketoglutaric dehydrogenase, putative (EC 1.2.4.2), encoded by bhe:BH16540.
- TPP + 2-Oxoglutarate + H+ → 3-Carboxy-1-hydroxypropyl-ThPP + CO2 in the cytosol. 2-Oxoglutarate Dehydrogenase E1 Component, Putative / Oxoglutarate Decarboxylase, Putative / Alpha-Ketoglutaric Dehydrogenase, Putative (EC 1.2.4.2), encoded by bhe:BH16540.
- NAD + L-Malate ⇌ NADH + Oxaloacetate + H+ in the cytosol. Malate Dehydrogenase (Nad) (EC 1.1.1.299, 1.1.1.37), encoded by bhe:BH16570.
- H2O + Acetyl-CoA + Oxaloacetate → CoA + H+ + Citrate in the cytosol. Citrate Synthase (EC 2.3.3.1, 2.3.3.16, 2.3.3.3), encoded by bhe:BH06380.
- Citrate ⇌ H2O + cis-Aconitate in the cytosol. Aconitate Hydratase (EC 4.2.1.3, 4.2.1.4), encoded by bhe:BH01160 or hyf:DTO96_101282.
- cis-Aconitate + H2O ⇌ Isocitrate in the cytosol. Aconitate Hydratase, Cytoplasmic, Putative / Citrate Hydro-Lyase/Aconitase, Putative (EC 4.2.1.3), encoded by bhe:BH01160 or hyf:DTO96_101282.
- Isocitrate + NADP ⇌ NADPH + H+ + Oxalosuccinate in the cytosol. Isocitrate:Nadp+ Oxidoreductase (EC 1.1.1.42), encoded by btr:BT_2082 or bhe:BH10050.
- Oxalosuccinate + H+ → CO2 + 2-Oxoglutarate in the cytosol. IDH (ambiguous) (EC 1.1.1.42, 4.1.1.-), encoded by btr:BT_2082 or bhe:BH10050.
- NAD + Isocitrate → NADH + CO2 + 2-Oxoglutarate in the cytosol. Isocitrate dehydrogenase (NAD+) (EC 1.1.1.286, 1.1.1.41), encoded by bez:NCTC12898_01304.

Genes: bhe:BH15800, caba:SBC2_75270, bhe:BH15770, bhe:BH15780, bhe:BH15790, btr:BT_2082, bhe:BH10050, bhe:BH16540, bez:NCTC12898_01304, bhe:BH16560, bhe:BH16550, bhe:BH01160, hyf:DTO96_101282, bhe:BH16570, bhe:BH16530, bhe:BH13550, bhe:BH06380

Subsystem: Citrate cycle (TCA cycle)